AGORA2 Escherichia coli 99 1775: Biotin metabolism
Organism: Escherichia coli 99 1775
19 reactions and 13 genes.

1. 8-amino-7-oxononanoate synthase (AOXSr), EC 2.3.1.47
   L-alanine + H+ + Pimeloyl-CoA ⇌ 8-Amino-7-oxononanoate + CO2 + CoA  (cytosol)

2. adenosylmethionine-8-amino-7-oxononanoate transaminase (AMAOTr), EC 2.6.1.62
   8-Amino-7-oxononanoate + S-Adenosyl-L-methionine ⇌ S-Adenosyl-4-methylthio-2-oxobutanoate + 7,8-Diaminononanoate  (cytosol)
   Genes: 1005438.3.856.peg

3. dethiobiotin synthase (DBTS), EC 6.3.3.3
   ATP + CO2 + 7,8-Diaminononanoate → ADP + Dethiobiotin + 3 H+ + phosphate  (cytosol)
   Genes: 1005438.3.1938.peg or 1005438.3.860.peg

4. Biotin synthase (BTS4), EC 2.8.1.6
   S-Adenosyl-L-methionine + Dethiobiotin + Sulfur → Biotin + 5-Deoxyadenosine + H+ + L-methionine  (cytosol)
   Genes: 1005438.3.857.peg

5. Biotin-amide amidohydrolase (BAAH)
   Biotin amide + H2O ⇌ Biotin + Ammonium  (cytosol)
   Genes: BB93_RS03300 or WP_001301638.1

6. Biotin sulfoxide reductase (BSORx), EC 1.-.-.-
   d-biotin d-sulfoxide + H+ + NADH → Biotin + H2O + NAD+  (cytosol)
   Genes: BB93_RS05370 or WP_000185340.1

7. Biotin sulfoxide reductase (BSORy), EC 1.-.-.-
   d-biotin d-sulfoxide + H+ + NADPH → Biotin + H2O + NADP+  (cytosol)
   Genes: BB93_RS05370 or WP_000185340.1

8. biotin-carboxyl-carrier-protein:carbon-dioxide ligase (ADP-forming) (BTNCLi)
   Holocarboxylase (biotin covalent bound to Lys residue of apoC) + ATP + Bicarbonate → ADP + Carboxybiotin-carboxyl-carrier protein + H+ + phosphate  (cytosol)
   Genes: (BB93_RS06690 and BB93_RS00935 and unknown gene and BB93_RS06695) or WP_000815575.1

9. Biotinidase (Biotin) (BTND1), EC 3.5.1.12
   Biocytin + H2O → Biotin + L-lysine  (cytosol)
   Genes: BB93_RS03300 or WP_001301638.1

10. Malonyl-CoA methyltransferase BioC (MALCOAMT), EC 2.1.1.197
   S-Adenosyl-L-methionine + Malonyl-CoA → S-Adenosyl-L-homocysteine + Malonyl-CoA methyl ester  (cytosol)

11. Malonyl-CoA condensation catalyzed by FabH (MALCOACD)
   H+ + Malonyl-[acyl-carrier protein] + Malonyl-CoA methyl ester → 3-ketoglutaryl-ACP methyl ester + CO2 + CoA  (cytosol)

12. 3-ketoacyl-ACP-reductase (FabG) (3OAACPR1)
   3-ketoglutaryl-ACP methyl ester + H+ + NADPH → 3-hydroxyglutaryl-ACP methyl ester + NADP+  (cytosol)

13. 3-hydroxyacyl-ACP-dehydratase (FabZ) (3HACPR1)
   3-hydroxyglutaryl-ACP methyl ester → Enoylglutaryl-ACP methyl ester + H2O  (cytosol)

14. Enoyl-ACP-reductase (FabI) (EACPR1)
   Enoylglutaryl-ACP methyl ester + H+ + NADPH → Glutaryl-ACP methyl ester + NADP+  (cytosol)

15. Glutaryl-ACP condensation catalyzed by FabB or FabF (GACPCD)
   Glutaryl-ACP methyl ester + H+ + Malonyl-[acyl-carrier protein] → 3-ketopimeloyl-ACP methyl ester + acyl carrier protein + CO2  (cytosol)

16. 3-ketoacyl-ACP-reductase (FabG) (3OAACPR2)
   3-ketopimeloyl-ACP methyl ester + H+ + NADPH → 3-hydroxypimeloyl-ACP methyl ester + NADP+  (cytosol)

17. 3-hydroxyacyl-ACP-dehydratase (FabZ) (3HACPR2)
   3-hydroxypimeloyl-ACP methyl ester → Enoylpimeloyl-ACP methyl ester + H2O  (cytosol)

18. Enoyl-ACP-reductase (FabI) (EACPR2)
   Enoylpimeloyl-ACP methyl ester + H+ + NADPH → NADP+ + Pimeloyl-ACP methyl ester  (cytosol)

19. Cleavage of ester from pimeloyl-ACP methyl ester (BioH) (PMACPME), EC 3.1.1.85
   H2O + Pimeloyl-ACP methyl ester → H+ + methanol + Pimeloyl-ACP  (cytosol)
   Genes: 1005438.3.3776_4.peg